Lactobacillus acidophilus ATCC 4356 (Tjmoutinho/Lactobacillus): Exchange and demand reactions
Organism: Lactobacillus acidophilus
91 reactions.

Boundary reactions, extracellular, both ways: H+; L-methionine R-oxide; Pb; Glycine; L-alanylglycine; ala-L-Thr-L; ala-L-glu-L; Salicin; Cd2+; GLUM; D-Fructose; Glycerol-3-phosphate; H2O; Cu2+; D-Mannitol; Cys-Gly; NH3; Maltose; Glycerol; Gly-Met; Phosphate; L-Methionine; Zn2+; ala-L-asp-L; Sucrose; Dulcose; Gly-Phe; D-Serine; L-Glutamate; GABA; L-Serine; D-Methionine; N-Acetyl-D-glucosamine; Gly-Cys; Ursin; XAN; Gly-Gln; Riboflavin; Amylotriose; Sorbitol; D-Alanine; Mg; D-Mannose; Thyminose; Gly-Tyr; fe3; Na+; Co2+; L-Methionine S-oxide; Hg2+; Ala-Leu; gly-asp-L; D-Glucose; TRHL; D-Ribose; HYXN; gly-pro-L; Maltohexaose; Gly-Leu; O2; gly-glu-L; Ala-Gln; Uracil; L-Glutamine; met-L-ala-L; gly-asn-L; K+; Ala-His; Thiamin; CELB; CO2; L-Arginine; Sulfate; L-Tryptophan; Menaquinone 7; L-Lysine; L-Isoleucine; Cl-; S-Ribosylhomocysteine; meso-2,6-Diaminopimelate; Folate; Putrescine; PAN; Spermidine; Nicotinamide ribonucleotide; ocdca; L-Valine; Ca2+; Mn2+; Heme.
Boundary reactions, cytosol, both ways: Biomass.